Generated by homology with MetaCyc database (JunGeng/Microbiota-D3): glycolysis III (from glucose)
Organism: Bacteroides ovatus
11 reactions and 14 genes.

1. 2,3-bisphosphoglycerate-dependent phosphoglycerate mutase, EC 5.4.2.11
   2-phospho-D-glycerate <-> 3-phospho-D-glycerate  (system)
   Genes: gpmA [WP_004300826.1]

2. 2,3-bisphosphoglycerate-independent phosphoglycerate mutase;2,3-bisphosphoglycerate-dependent phosphoglycerate mutase;cofactor-independent phosphoglycerate mutase, EC 5.4.2.12
   2-phospho-D-glycerate <-> 3-phospho-D-glycerate  (system)
   Genes: gpmI [WP_004298240.1] or Bovatus_RS11580 [WP_004323558.1]

3. phosphoglycerate kinase;3-phosphoglycerate kinase, EC 2.7.2.3
   ATP + 3-phospho-D-glycerate <-> ADP + 3-phospho-D-glyceroyl-phosphate  (system)
   Genes: Bovatus_RS08545 [WP_004300866.1]

4. glyceraldehyde-3-phosphate dehydrogenase;NAD-dependent glyceraldehyde-3-phosphate dehydrogenase;NAD+-dependent glyceraldehyde-3-phosphate dehydrogenase;glyceraldehyde 3-phosphate dehydrogenase, EC 1.2.1.12
   D-glyceraldehyde 3-phosphate + NAD+ + phosphate <-> 3-phospho-D-glyceroyl-phosphate + NADH + H+  (system)
   Genes: gap [WP_004301776.1]

5. glucokinase;alpha-D-glucopyranose 6-kinase;ATP:D-glucose 6-phosphotransferase;hexokinase, EC 2.7.1.1, 2.7.1.2
   ATP + D-Glucose -> ADP + D-glucose-6-phosphate + H+  (system)
   Genes: Bovatus_RS11830 [WP_004298983.1] or Bovatus_RS23810 [WP_004302184.1]

6. phosphohexose isomerase;phosphoglucose isomerase;glucose-6-phosphate isomerase;Glucose-6-phosphate isomerase;glucose 6-phosphate isomerase, EC 5.3.1.9
   D-glucose-6-phosphate <-> beta-D-fructofuranose 6-phosphate  (system)
   Genes: Bovatus_RS10660 [WP_004299377.1]

7. 6-phosphofructokinase;6-phosphofructose kinase, EC 2.7.1.11
   ATP + beta-D-fructofuranose 6-phosphate -> ADP + beta-D-fructose 1,6-bisphosphate + H+  (system)
   Genes: pfkA [WP_004297914.1] or Bovatus_RS16995 [WP_004298309.1]

8. fructose-bisphosphate aldolase;fructose-1,6-bisphosphate aldolase;D-fructose-1,6-bisphosphate D-glyceraldehyde-3-phosphate-lyase (glycerone-phosphate-forming);fructose bisphosphate aldolase;D-fructose 1,6-bisphosphate aldolase, EC 4.1.2.13
   beta-D-fructose 1,6-bisphosphate <-> glycerone phosphate + D-glyceraldehyde 3-phosphate  (system)
   Genes: Bovatus_RS25180 [WP_004300825.1]

9. triose phosphate isomerase;D-glyceraldehyde-3-phosphate aldose-ketose-isomerase;triosephosphate isomerase;triose-phosphate isomerase, EC 5.3.1.1
   D-glyceraldehyde 3-phosphate <-> glycerone phosphate  (system)
   Genes: tpiA [WP_004297259.1]

10. enolase;phosphoglycerate enolase;phosphopyruvate hydratase, EC 4.2.1.11
   2-phospho-D-glycerate <-> phosphoenolpyruvate + H2O  (system)
   Genes: eno [WP_004302046.1]

11. pyruvate kinase, EC 2.7.1.40
   ADP + phosphoenolpyruvate + H+ -> ATP + pyruvate  (system)
   Genes: pyk [WP_004296524.1]